Cardiolipin Biosynthesis CL(a-13:0/a-15:0/18:2(9Z,11Z)/a-15:0)[rac] (SMP0411415)

Organism: Mus musculus
Category: Metabolite Pathway / Metabolic

Description:
Cardiolipin (CL) is an important component of the inner mitochondrial membrane where it constitutes about 20% of the total lipid composition. It is essential for the optimal function of numerous enzymes that are involved in mitochondrial energy metabolism (Wikipedia). Cardiolipin biosynthesis occurs mainly in the mitochondria, but there also exists an alternative synthesis route for CDP-diacylglycerol that takes place in the endoplasmic reticulum. This second route may supplement this pathway. All membrane-localized enzymes are coloured dark green in the image. First, dihydroxyacetone phosphate (or glycerone phosphate) from glycolysis is used by the cytosolic enzyme glycerol-3-phosphate dehydrogenase [NAD(+)] to synthesize sn-glycerol 3-phosphate. Second, the mitochondrial outer membrane enzyme glycerol-3-phosphate acyltransferase esterifies an acyl-group to the sn-1 position of sn-glycerol 3-phosphate to form 1-acyl-sn-glycerol 3-phosphate (lysophosphatidic acid or LPA). Third, the enzyme 1-acyl-sn-glycerol-3-phosphate acyltransferase converts LPA into phosphatidic acid (PA or 1,2-diacyl-sn-glycerol 3-phosphate) by esterifying an acyl-group to the sn-2 position of the glycerol backbone. PA is then transferred to the inner mitochondrial membrane to continue cardiolipin synthesis. Fourth, magnesium-dependent phosphatidate cytidylyltransferase catalyzes the conversion of PA into CDP-diacylglycerol. Fifth, CDP-diacylglycerol--glycerol-3-phosphate 3-phosphatidyltransferase synthesizes phosphatidylglycerophosphate (PGP). Sixth, phosphatidylglycerophosphatase and protein-tyrosine phosphatase dephosphorylates PGP to form phosphatidylglycerol (PG). Last, cardiolipin synthase catalyzes the synthesis of cardiolipin by transferring a phosphatidyl group from a second CDP-diacylglycerol to PG. It requires a divalent metal cation cofactor.

References:
PMID 3027100, PMID 3755721, PMID 3015943, PMID 1721057, PMID 16682971, PMID 16141072